One subsystem of AGORA2 Pediococcus acidilactici DSM 20284, a genome-scale metabolic model of Pediococcus acidilactici DSM 20284, version 2.01: 8 reactions and 10 genes.
Reactions are grouped by the subsystem they have in other AGORA2 strains.

- L-alanine + H2O + NAD+ <-> H+ + NADH + Ammonium + Pyruvate in the cytoplasm. Alanine dehydrogenase (EC 1.4.1.1), encoded by 862514.3.peg.53 or 862514.3.peg.824.
- L-alanine <-> D-alanine in the cytoplasm. Alanine Racemase (EC 5.1.1.1), encoded by 862514.3.988.peg.
- 2 D-alanine + ATP -> ADP + D-Alanyl-D-alanine + H+ + phosphate in the cytoplasm. D-alanine--D-alanine ligase (EC 6.3.2.4), encoded by 862514.3.peg.728.
- N(omega)-(L-Arginino)succinate <-> L-arginine + Fumarate in the cytoplasm. Argininosuccinate Lyase (EC 4.3.2.1), encoded by 862514.3.667_25.peg.
- L-aspartate + ATP + L-glutamine + H2O -> AMP + L-asparagine + L-glutamate + H+ + Diphosphate in the cytoplasm. Asparagine Synthase (Glutamine-Hydrolysing) (EC 6.3.5.4), encoded by 862514.3.24_13.peg.
- L-asparagine + H2O -> L-aspartate + Ammonium in the cytoplasm. L-Asparagine Amidohydrolase / Cyanoamino Acid Metabolism / Nitrogen Metabolism Ec:3.5.1.1 Ec:3.5.1.38, encoded by 862514.3.1809_15.peg.
- L-aspartate + ATP + Ammonium -> AMP + L-asparagine + H+ + Diphosphate in the cytoplasm. asparagine synthetase (EC 6.3.1.1), encoded by 862514.3.1807.peg.
- 2-Oxoglutarate + L-aspartate <-> L-glutamate + Oxaloacetate in the cytoplasm. Aspartate Transaminase (EC 2.6.1.1), encoded by 862514.3.1140.peg or 862514.3.541.peg.

Subsystem: Alanine and aspartate metabolism